Thiamine metabolism - Helicobacter pylori oki898
KEGG pathway hpyj00730
Organism: Helicobacter pylori oki898 (Prokaryotes > Bacteria > Campylobacterota > Helicobacter)
Projected from a reference pathway through KEGG orthologs, so not all of it need apply to this organism.
Only part of this genome's gene assignments is listed here.
Class: Metabolism > Metabolism of cofactors and vitamins

[Thiamine salvage pathway, HMP/HET => TMP (module M00899, complete in this genome)]
1. 5-(2-Hydroxyethyl)-4-methylthiazole => 4-Methyl-5-(2-phosphooxyethyl)thiazole. ATP + 5-(2-Hydroxyethyl)-4-methylthiazole <=> ADP + 4-Methyl-5-(2-phosphooxyethyl)thiazole (R04448, EC 2.7.1.50). Catalysed by hydroxyethylthiazole kinase: HPOKI898_02800.
2. New starting compound: 4-Amino-5-hydroxymethyl-2-methylpyrimidine => 4-Amino-2-methyl-5-(phosphooxymethyl)pyrimidine. ATP + 4-Amino-5-hydroxymethyl-2-methylpyrimidine <=> ADP + 4-Amino-2-methyl-5-(phosphooxymethyl)pyrimidine (R03471, EC 2.7.1.49). Catalysed by hydroxymethylpyrimidine/phosphomethylpyrimidine kinase: HPOKI898_02805.
3. 4-Amino-2-methyl-5-(phosphooxymethyl)pyrimidine => 4-Amino-5-hydroxymethyl-2-methylpyrimidine diphosphate. ATP + 4-Amino-2-methyl-5-(phosphooxymethyl)pyrimidine <=> ADP + 4-Amino-5-hydroxymethyl-2-methylpyrimidine diphosphate (R04509, EC 2.7.4.7). Catalysed by hydroxymethylpyrimidine/phosphomethylpyrimidine kinase: HPOKI898_02805.
4. 4-Amino-5-hydroxymethyl-2-methylpyrimidine diphosphate + 4-Methyl-5-(2-phosphooxyethyl)thiazole => Thiamin monophosphate. 4-Amino-5-hydroxymethyl-2-methylpyrimidine diphosphate + 4-Methyl-5-(2-phosphooxyethyl)thiazole <=> Diphosphate + Thiamin monophosphate (R03223, EC 2.5.1.3). Catalysed by thiamine-phosphate pyrophosphorylase: HPOKI898_02810.

[Further reactions]
4-Amino-5-hydroxymethyl-2-methylpyrimidine diphosphate + 2-(2-Carboxy-4-methylthiazol-5-yl)ethyl phosphate => Thiamin monophosphate. 4-Amino-5-hydroxymethyl-2-methylpyrimidine diphosphate + 2-(2-Carboxy-4-methylthiazol-5-yl)ethyl phosphate <=> Thiamin monophosphate + Diphosphate + CO2 (R10712, EC 2.5.1.3). Catalysed by thiamine-phosphate pyrophosphorylase: HPOKI898_02810.
Thiamine => Thiamin diphosphate. ATP + Thiamine <=> AMP + Thiamin diphosphate (R00619, EC 2.7.6.2). Catalysed by thiamine pyrophosphokinase: HPOKI898_06845.
Thiamin diphosphate => Thiamin triphosphate. Thiamin diphosphate + ADP <=> Thiamin triphosphate + AMP (R11319, EC 2.7.4.3). Catalysed by adenylate kinase: HPOKI898_03925.
Thiamine => 4-Amino-5-hydroxymethyl-2-methylpyrimidine + 5-(2-Hydroxyethyl)-4-methylthiazole. Thiamine + H2O <=> 4-Amino-5-hydroxymethyl-2-methylpyrimidine + 5-(2-Hydroxyethyl)-4-methylthiazole + H+ (R02133, EC 3.5.99.2). Catalysed by thiaminase (transcriptional activator TenA): HPOKI898_06825.
4-Amino-5-aminomethyl-2-methylpyrimidine => 4-Amino-5-hydroxymethyl-2-methylpyrimidine. 4-Amino-5-aminomethyl-2-methylpyrimidine + H2O <=> 4-Amino-5-hydroxymethyl-2-methylpyrimidine + Ammonia (R09993, EC 3.5.99.2). Catalysed by thiaminase (transcriptional activator TenA): HPOKI898_06825.
D-Glyceraldehyde 3-phosphate + Pyruvate => 1-Deoxy-D-xylulose 5-phosphate. Pyruvate + D-Glyceraldehyde 3-phosphate <=> 1-Deoxy-D-xylulose 5-phosphate + CO2 (R05636, EC 2.2.1.7). Catalysed by 1-deoxy-D-xylulose-5-phosphate synthase: HPOKI898_02050.
[Enzyme]-cysteine + L-Cysteine => [Enzyme]-S-sulfanylcysteine. [Enzyme]-cysteine + L-Cysteine <=> [Enzyme]-S-sulfanylcysteine + L-Alanine (R07460, EC 2.8.1.7). Catalysed by cysteine desulfurase: HPOKI898_01400.

[Modules complete in this genome]
Thiamine salvage pathway, HMP/HET => TMP (M00899)
